Glutathione metabolism in an organism or community that the file does not name
Subsystem of 1496.2126.PATRIC.KEGGprot.bhi (csbl/cdifficile_diet_interactions), a genome-scale metabolic model of an organism or community that the file does not name. It holds 8 reactions and 8 genes.
The model file names no subsystems; reactions are grouped by the subsystem or pathway that their identifiers have in BiGG, VMH, KEGG or MetaCyc, so a group may be only a fragment of its pathway.
Identifiers like cdf:CD630_15340 are KEGG genes, often of other species, which seem to stand in for this genome's matching genes.

- R-S-Glutathione + H2O ⇌ R-S-Cysteinylglycine + L-Glutamate in the cytosol. (5-Glutamyl)-peptide:amino-acid 5-glutamyltransferase (EC 2.3.2.2), encoded by cdf:CD630_15340.
- H2O + GSH ⇌ L-Glutamate + Cys-Gly in the cytosol. Glutathione Gamma-Glutamylaminopeptidase (EC 2.3.2.2, 3.4.19.13), encoded by cdf:CD630_15340.
- Cys-Gly + H2O ⇌ L-Cysteine + Glycine in the cytosol. L-cysteinylglycine dipeptidase (EC 3.4.11.1, 3.4.11.2, 3.4.11.23), encoded by fla:SY85_08705 or cdf:CD630_13000 or ise:JBKA6_1364 or cdf:CD630_07080.
- R-S-Cysteinylglycine + H2O ⇌ R-S-Alanine + Glycine in the cytosol. Cytosol Aminopeptidase (EC 3.4.11.1, 3.4.11.2, 3.4.11.23), encoded by fla:SY85_08705 or cdf:CD630_13000 or ise:JBKA6_1364 or cdf:CD630_07080.
- L-Amino acid + GSH ⇌ (5-L-Glutamyl)-L-amino acid + Cys-Gly in the cytosol. Glutathione:L-Amino-Acid 5-Glutamyltransferase (EC 2.3.2.2), encoded by cdf:CD630_15340.
- Cadaverine + S-Adenosylmethioninamine ⇌ Aminopropylcadaverine + H+ + 5-Methylthioadenosine in the cytosol. S-adenosylmethioninamine:cadaverine 3-aminopropyltransferase (EC 2.5.1.16), encoded by cdf:CD630_08900.
- Oxidized glutathione + NADPH + H+ ⇌ NADP + 2 GSH in the cytosol. Glutathione Reductase (Nadph) (EC 1.6.4.2, 1.8.1.7), encoded by llm:llmg_2331.
- H2O2 + 2 GSH → 2 H2O + Oxidized glutathione in the cytosol. GLUTATHIONE PEROXIDASE 6 (EC 1.11.1.9), encoded by hyh:D3Y59_01250.

Genes: fla:SY85_08705, cdf:CD630_13000, ise:JBKA6_1364, cdf:CD630_07080, cdf:CD630_15340, cdf:CD630_08900, llm:llmg_2331, hyh:D3Y59_01250